One subsystem of NL_bin_23_pep (JianfengLiu1/Biohydrogen_GEMs_iMeta), a genome-scale metabolic model of an organism or community that the file does not name: 18 reactions and 12 genes.
The model file names no subsystems; reactions are grouped by the subsystem or pathway that their identifiers have in BiGG, VMH, KEGG or MetaCyc, so a group may be only a fragment of its pathway.

- D-Erythrose 4-phosphate + H2O + Phosphoenolpyruvate → 2-Dehydro-3-deoxy-D-arabino-heptonate 7-phosphate + Phosphate in the cytosol. 3-deoxy-D-arabino-heptulosonate 7-phosphate synthetase (EC 2.5.1.54), no gene assigned.
- 2-Dehydro-3-deoxy-D-arabino-heptonate 7-phosphate → 3-Dehydroquinate + Phosphate in the cytosol. 3-dehydroquinate synthase (EC 4.2.3.4), no gene assigned.
- 3-Dehydroquinate → 3-Dehydroshikimate + H2O in the cytosol. 3-dehydroquinate dehydratase, irreversible (EC 4.2.1.10), encoded by NL_bin_23_GM000535 or NL_bin_23_GM000751.
- 3-Dehydroshikimate + H+ + NADPH ⇌ NADP+ + Shikimate in the cytosol. Shikimate dehydrogenase (EC 1.1.1.25, 1.1.1.282), encoded by NL_bin_23_GM000815.
- ATP + Shikimate → ADP + H+ + Shikimate 5-phosphate in the cytosol. Shikimate kinase (EC 2.7.1.71), no gene assigned.
- Phosphoenolpyruvate + Shikimate 5-phosphate ⇌ 5-O-(1-Carboxyvinyl)-3-phosphoshikimate + Phosphate in the cytosol. 3-phosphoshikimate 1-carboxyvinyltransferase (EC 2.5.1.19), encoded by NL_bin_23_GM000314.
- 5-O-(1-Carboxyvinyl)-3-phosphoshikimate → Chorismate + Phosphate in the cytosol. Chorismate synthase (EC 4.2.3.5), encoded by NL_bin_23_GM000313.
- Chorismate → Prephenate in the cytosol. Chorismate mutase (EC 5.4.99.5), no gene assigned.
- NAD+ + Prephenate → 3-(4-Hydroxyphenyl)pyruvate + CO2 + NADH in the cytosol. Prephenate dehydrogenase (EC 1.3.1.12), encoded by NL_bin_23_GM000692.
- 2-Oxoglutarate + L-Tyrosine ⇌ 3-(4-Hydroxyphenyl)pyruvate + L-Glutamate in the cytosol. Tyrosine transaminase (EC 2.6.1.1, 2.6.1.5, 2.6.1.57, 2.6.1.9), encoded by NL_bin_23_GM000064 or NL_bin_23_GM000186 or NL_bin_23_GM000396 or NL_bin_23_GM001032 or NL_bin_23_GM001053 or NL_bin_23_GM001376.
- 2-Oxoglutarate + L-Phenylalanine ⇌ L-Glutamate + Phenylpyruvate in the cytosol. Phenylalanine transaminase (EC 2.6.1.1, 2.6.1.5, 2.6.1.57, 2.6.1.9), encoded by NL_bin_23_GM000064 or NL_bin_23_GM000186 or NL_bin_23_GM000396 or NL_bin_23_GM001032 or NL_bin_23_GM001053 or NL_bin_23_GM001376.
- H+ + Prephenate → CO2 + H2O + Phenylpyruvate in the cytosol. Prephenate dehydratase (EC 4.2.1.51, 4.2.1.91), no gene assigned.
- NAD+ + Quinate → 3-Dehydroquinate + H+ + NADH in the cytosol. Quinate dehydrogenase (EC 1.1.1.24, 1.1.1.282), encoded by NL_bin_23_GM000815.
- NADP+ + Quinate → 3-Dehydroquinate + H+ + NADPH in the cytosol. Quinate dehydrogenase (NADP), encoded by NL_bin_23_GM000815.
- Anthranilate + 5-Phospho-alpha-D-ribose 1-diphosphate → N-(5-Phospho-D-ribosyl)anthranilate + Diphosphate in the cytosol. Anthranilate phosphoribosyltransferase (EC 2.4.2.18), no gene assigned.
- N-(5-Phospho-D-ribosyl)anthranilate → 1-(2-Carboxyphenylamino)-1-deoxy-D-ribulose 5-phosphate in the cytosol. Phosphoribosylanthranilate isomerase (irreversible) (EC 5.3.1.24), no gene assigned.
- 1-(2-Carboxyphenylamino)-1-deoxy-D-ribulose 5-phosphate + H+ → C'-(3-Indolyl)-glycerol 3-phosphate + CO2 + H2O in the cytosol. Indole-3-glycerol-phosphate synthase (EC 4.1.1.48), no gene assigned.
- C'-(3-Indolyl)-glycerol 3-phosphate + L-Serine → Glyceraldehyde 3-phosphate + H2O + L-Tryptophan in the cytosol. Tryptophan synthase (indoleglycerol phosphate) (EC 4.2.1.20), no gene assigned.

Genes: NL_bin_23_GM000313, NL_bin_23_GM000535, NL_bin_23_GM000751, NL_bin_23_GM000064, NL_bin_23_GM000186, NL_bin_23_GM000396, NL_bin_23_GM001032, NL_bin_23_GM001053, NL_bin_23_GM001376, NL_bin_23_GM000692, NL_bin_23_GM000314, NL_bin_23_GM000815

Subsystem: Tyrosine, Tryptophan, and Phenylalanine Metabolism